Fructose and mannose metabolism in an organism or community that the file does not name
Subsystem of iNcer (maureencarey/paradigm), a genome-scale metabolic model of an organism or community that the file does not name. It holds 3 reactions and 1 gene.
The model file names no subsystems; reactions are grouped by the subsystem or pathway that their identifiers have in BiGG, VMH, KEGG or MetaCyc, so a group may be only a fragment of its pathway.

- GTP + H+ + D-Mannose 1-phosphate => GDP-D-mannose + Diphosphate in the cytoplasm. Mannose 1 phosphate guanylyltransferase (EC 2.7.7.13), no gene assigned.
- D-Glucose + H+ + NADPH => NADP+ + D-Sorbitol in the cytoplasm. D sorbitol reductase (EC 1.1.1.2, 1.1.1.21, 1.1.1.72, 1.1.1.19), no gene assigned.
- D-Fructose 1-phosphate => Dihydroxyacetone phosphate + D-Glyceraldehyde in the cytoplasm. D Fructose 1 phosphate D glyceraldehyde 3 phosphate lyase (EC 4.1.2.13), encoded by NCER_100242.